One subsystem of EMBL GEMs Methylobacterium radiotolerans JCM 2831, a genome-scale metabolic model of Methylobacterium radiotolerans JCM 2831: 12 reactions and 24 genes.
The model file names no subsystems; reactions are grouped by the subsystem or pathway that their identifiers have in BiGG, VMH, KEGG or MetaCyc, so a group may be only a fragment of its pathway.

reaction | equation | compartment | EC | gene rule | PMID
Alanyl aminopeptidase (cys-gly) | Cys-Gly + H2O → L-Cysteine + Glycine | cytosol | 3.4.13.18 | MRAD2831_RS34775 [WP_012317564_1] or pepN [WP_012319336_1] or MRAD2831_RS49760 [WP_012320519_1] | -
Cysteine synthase  Thiosulfate | O-Acetyl-L-serine + Reduced thioredoxin + Thiosulfate ⇌ Acetate + L-Cysteine + H+ + Sulfite + Oxidized thioredoxin | cytosol | 2.5.1.47, 2.5.1.49, 4.2.99.8 | cysK [WP_012320305_1] | -
Cysteine Desulfhydrase | L-Cysteine + H2O → Hydrogen sulfide + Ammonium + Pyruvate | cytosol | 4.4.1.8 | MRAD2831_RS39515 [WP_012318504_1] or MRAD2831_RS48030 [WP_012320179_1] | -
Cysteine synthase | O-Acetyl-L-serine + Hydrogen sulfide → Acetate + L-Cysteine + H+ | cytosol | 2.5.1.65 | MRAD2831_RS37480 [WP_012318102_1] or cysK [WP_012320305_1] or MRAD2831_RS60400 [WP_012322638_1] | -
Cysteine synthase | O-Acetyl-L-serine + Hydrogen sulfide → Acetate + L-Cysteine | cytosol | 2.5.1.47, 2.5.1.65 | cysK [WP_012320305_1] | -
Sulfate adenyltransferase | ATP + GTP + H2O + Sulfate → Adenosine 5'-phosphosulfate + GDP + Phosphate + Diphosphate | cytosol | 2.7.7.4 | tuf [WP_012319185_1] or (cysD [WP_012318768_1] and cysN [WP_012318769_1]) or (cysD [WP_012318768_1] and MRAD2831_RS59355 [WP_012322428_1]) | -
Adenylyl-sulfate kinase | Adenosine 5'-phosphosulfate + ATP → ADP + H+ + 3'-Phosphoadenylyl sulfate | cytosol | 2.7.1.25 | cysC [WP_012318863_1] or MRAD2831_RS59070 [WP_012322371_1] | -
Phosphoadenylyl-sulfate reductase (thioredoxin) | 3'-Phosphoadenylyl sulfate + Reduced thioredoxin → 2 H+ + Adenosine 3',5'-bisphosphate + Sulfite + Oxidized thioredoxin | cytosol | 1.8.4.8 | trxA [WP_010682902_1] | -
3',5'-bisphosphate nucleotidase | H2O + Adenosine 3',5'-bisphosphate → AMP + Phosphate | cytosol | 3.1.3.7 | surE [WP_012319249_1] or MRAD2831_RS52020 [WP_012320966_1] or MRAD2831_RS58550 [WP_012322271_1] | -
Phosphoadenylyl-sulfate reductase (glutaredoxin) | Glutaredoxin (reduced) + 3'-Phosphoadenylyl sulfate → Glutaredoxin (oxidized) + 2 H+ + Adenosine 3',5'-bisphosphate + Sulfite | cytosol | 1.8.4.8 | grxC [WP_012317071_1] or grxD [WP_012318124_1] | -
Serine O-acetyltransferase | Acetyl-CoA + L-Serine ⇌ O-Acetyl-L-serine + Coenzyme A | cytosol | 2.3.1.30 | cysE [WP_012320707_1] or MRAD2831_RS59040 [WP_012322365_1] or WP_012322366.1 | -
O-acetyl-L-serine sulfhydrylase | O-Acetyl-L-serine + Thiosulfate → Acetate + S-Sulfo-L-cysteine | cytosol | 2.5.1.47 | cysK [WP_012320305_1] or fliI [WP_012322461_1] | -

Genes: cysC, MRAD2831_RS59070, cysK, MRAD2831_RS34775, pepN, MRAD2831_RS49760, surE, MRAD2831_RS52020, MRAD2831_RS58550, MRAD2831_RS39515, MRAD2831_RS48030, MRAD2831_RS37480, MRAD2831_RS60400, trxA, grxC, grxD, tuf, cysD, cysN, MRAD2831_RS59355, cysE, MRAD2831_RS59040, WP_012322366.1, fliI

Subsystem: Cysteine Metabolism